Organism: Rattus norvegicus
Category: Metabolic

Summary
A triglyceride (TG, triacylglycerol, TAG, or triacylglyceride) is an ester derived from glycerol and three fatty acids. Triglycerides are the main constituents of body fat in humans and other animals, as well as vegetable fat. They are also present in the blood to enable the bidirectional transference of adipose fat and blood glucose from the liver, and are a major component of human skin oils (Wikipedia). De novo biosynthesis of triglycerides is also known as the phosphatidic acid pathway, and it is mainly associated with the liver and adipose tissue. All membrane-localized enzymes are coloured dark green in the image. First, dihydroxyacetone phosphate (or glycerone phosphate) from glycolysis is used by the cytosolic enzyme glycerol-3-phosphate dehydrogenase [NAD(+)] to synthesize sn-glycerol 3-phosphate. Second, the mitochondrial outer membrane enzyme glycerol-3-phosphate acyltransferase esterifies an acyl-group to the sn-1 position of sn-glycerol 3-phosphate to form 1-acyl-sn-glycerol 3-phosphate (lysophosphatidic acid or LPA). The next three steps are localized to the endoplasmic reticulum membrane. The enzyme 1-acyl-sn-glycerol-3-phosphate acyltransferase converts LPA into phosphatidic acid (1,2-diacyl-sn-glycerol 3-phosphate) by esterifying an acyl-group to the sn-2 position of the glycerol backbone. Next, magnesium-dependent phosphatidate phosphatase catalyzes the conversion of phosphatidic acid into diacylglycerol. Last, the enzyme diacylglycerol O-acyltransferase synthesizes triacylglycerol from diacylglycerol and a fatty acyl-CoA.

Reactions and transport
1. NADH + Dihydroxyacetone phosphate + Hydrogen Ion => NAD + Glycerol 3-phosphate; catalyst: Glycerol-3-phosphate dehydrogenase [NAD(+)], cytoplasmic (Gpd1l)
2. Anteisoheneicosanoyl-CoA + Glycerol 3-phosphate => Coenzyme A + LPA(a-21:0/0:0); catalyst: Glycerol-3-phosphate acyltransferase 2, mitochondrial (Gpat2)
3. Transport: LPA(a-21:0/0:0) [Mitochondrial Outer Membrane] => LPA(a-21:0/0:0) [Endoplasmic Reticulum Membrane]
4. Anteisoheneicosanoyl-CoA + LPA(a-21:0/0:0) => Coenzyme A + PA(a-21:0/a-21:0); catalyst: 1-acylglycerol-3-phosphate O-acyltransferase 1
5. Water + PA(a-21:0/a-21:0) => DG(a-21:0/a-21:0/0:0) + Phosphate; catalyst: Lipin 2
6. DG(a-21:0/a-21:0/0:0) + Tetradecanoyl-CoA => Coenzyme A + TG(a-21:0/a-21:0/14:0); catalyst: Diacylglycerol O-acyltransferase (Dgat1)

Linked pathways
Glycolysis via Dihydroxyacetone phosphate

Proteins
Glycerol-3-phosphate dehydrogenase [NAD(+)] (Gpd1l, D3ZAP9); Glycerol-3-phosphate acyltransferase 2, mitochondrial (Gpat2, D3ZI76); 1-acylglycerol-3-phosphate O-acyltransferase 1; Lipin 2; Diacylglycerol O-acyltransferase 1 (Dgat1, Q9ERM3)

Metabolites
Anteisoheneicosanoyl-CoA; Coenzyme A; DG(a-21:0/a-21:0/0:0); Dihydroxyacetone phosphate; Glycerol 3-phosphate; Hydrogen Ion; LPA(a-21:0/0:0); NAD; NADH; PA(a-21:0/a-21:0); Phosphate; TG(a-21:0/a-21:0/14:0); Tetradecanoyl-CoA; Water

Pathway: De Novo Triacylglycerol Biosynthesis TG(a-21:0/a-21:0/14:0) (SMP0106846, PW107887)